Reactions with no subsystem in Pseudomonas aeruginosa PAO1
Subsystem of reference_database_1000 (csiro/PLUM), a genome-scale metabolic model of Pseudomonas aeruginosa PAO1. It holds 96 reactions and 106 genes.

- 2-Deoxy-D-gluconate + NAD+ => 3-Dehydro-2-deoxy-D-gluconate + NADH + H+ in the cytosol. 2-deoxy-D-gluconate 3-dehydrogenase, encoded by atuG or PA4098 or PA4079 or rhlG.
- Dodecanoyl-ACP (n-C12:0ACP) + 0.5 O2 => 2-hydroxydodecanoyl-[acyl-carrier protein] in the cytosol. S-2-hydroxylauroyl-ACP synthase, encoded by lpxO1 or lpxO2.
- Pseudomonas aeruginosa Lipid A precursor + 2-hydroxydodecanoyl-[acyl-carrier protein] + Dodecanoyl-ACP (n-C12:0ACP) => 2 acyl carrier protein + Pseudomonas aeruginosa Lipid A in the cytosol. Pseudomonas Lipid A Reaction, encoded by PA0011 or PA3242.
- Myristoyl-ACP (n-C14:0ACP) + 0.5 O2 => S-2-hydroxymyristoyl-[acyl-carrier protein] in the cytosol. S-2-hydroxymyristoyl-ACP synthase, encoded by lpxO1 or lpxO2.
- S-(2-Methylbutanoyl)-dihydrolipoamide + CoA => 2-Methylbutanoyl-CoA + Dihydrolipoamide in the cytosol. S-(2-Methylbutanoyl)-dihydrolipoamide, encoded by sucB.
- FAD + 2-Methylbutanoyl-CoA <=> trans-2-Methylbut-2-enoyl-CoA + FADH2 in the cytosol. Acyl-CoA dehydrogenase (2-Methylbutanoyl - trans-2-methylbut), encoded by PA0879.
- 3-aminopropanaldehyde + H2O + NAD+ => beta-Alanine + H+ + NADH in the cytosol. 3-aminopropanaldehyde dehydrogenase, encoded by PA5312.
- beta-hydroxydecanoyl-beta-hydroxydecanoyl-S-CoA + H2O => 3-hydroxydecanoyl-3-hydroxydecanoate + CoA in the cytosol. unknown enzyme, no gene assigned.
- 4-Aminobutanal => 1-pyrroline + H2O + H+ in the cytosol. 4-aminobutanoate cyclization reaction, no gene assigned.
- 5-Carboxymethyl-2-hydroxymuconate semialdehyde + H2O + NAD+ <=> 5-Carboxymethyl-2-hydroxymuconate + H+ + NADH in the cytosol. 5-carboxy-2-hydroxymuconate semialdehyde dehydrogenase, encoded by hpcC.
- Acetoacetate + ATP + CoA => Acetoacetyl-CoA + AMP + Diphosphate in the cytosol. acetoacetyl-CoAsynthetase, encoded by PA1997.
- 2-Methyl-3-acetoacetyl-CoA + CoA <=> Acetyl-CoA + Propanoyl-CoA in the cytosol. acetyl-CoA C-acyltransferase (2-Methyl-3-acetoacetyl-CoA), encoded by PA1736.
- L-Homoserine + Acetyl-CoA <=> O-Acetyl-L-homoserine + CoA in the cytosol. Acetyl-CoA:L-homoserine O-acetyltransferase, encoded by metX.
- O-Acetyl-L-homoserine + L-Cysteine => Acetate + L-Cystathionine + H+ in the cytosol. O-acetylhomoserine lysase (L-cysteine), encoded by PA0400.
- L-Cystathionine + H2O <=> L-Homocysteine + Ammonium + Pyruvate in the cytosol. cystathionine b-lyase reversible, encoded by PA0400.
- O-Acetyl-L-homoserine + L-Cysteine => Acetate + L-Cystine in the cytosol. Metb1 (rev), no gene assigned.
- Ethanol + Ubiquinone-8 <=> Acetaldehyde + Ubiquinol-8 in the cytosol. alcohol dehydrogenase (ethanol, ubq8), encoded by adhA or (exaA and exaB).
- Arsenate + glutaredoxin (reduced) <=> Arsenite + glutaredoxin (disulfide) in the cytosol. arsenate reductase, encoded by PA0950.
- Betaine aldehyde + H2O + NAD+ => Glycine betaine + 2 H+ + NADH in the cytosol. betaine-aldehyde dehydrogenase, encoded by PA4073 or PA5312 or PA1027 or PA3504 or PA4189 or betB or PA0219 or exaC or PA4022 or PA4899 or PA2125.
- Benzoate + 2 H+ + NADH + O2 => cis-1,2-dihydroxycyclohexa-3,5-diene-1-carboxylate + NAD+ in the cytosol. Benzoate dioxygenase (complex), encoded by xylX and xylY and xylZ.
- Biotin + ATP + H+ => Biotinyl-5'-AMP + Diphosphate in the cytosol. Biotin:CoA ligase (AMP-forming), encoded by birA.
- 0.02 CDPdiacylglycerol + 0.02 phosphatidylglycerol => 0.02 cardiolipin + CMP + H+ in the cytosol. cardiolipin synthetase, encoded by PA2155.
- D-Alanine + H2O + O2 => Hydrogen peroxide + Ammonium + Pyruvate in the cytosol. D-amino acid oxidase, encoded by PA0534 or PA1489 or PA1567 or PA3456 or PA5309 or PA4548 or PA1028 or PA1918 or dauA or hcnC or PA1267 or PA1565 or PA3424 or PA5145 or PA2776.
- 2-Dehydro-D-gluconate + ATP => 6-Phospho-2-dehydro-D-gluconate + ADP + H+ in the cytosol. Dehydrogluconokinase, encoded by PA2261.
- 6-Phospho-2-dehydro-D-gluconate + H+ + NADPH => 6-Phospho-D-gluconate + NADP+ in the cytosol. Phosphogluconate 2-dehydrogenase, encoded by PA2263.
- 6-Phospho-D-gluconate + NADP+ => D-Ribulose 5-phosphate + CO2 + NADPH in the cytosol. phosphogluconate dehydrogenase, encoded by PA0743.
- 1,5-Diaminopentane + O2 => Hydrogen peroxide + H+ + Ammonium + I-piperideine in the cytosol. Diamine oxidase, no gene assigned.
- I-piperideine + 2 H2O => delta-aminovalerate in the cytosol. delta-aminovalerate synthesis, no gene assigned.
- 2-Oxoglutarate + delta-aminovalerate => L-Glutamate + glutarate semialdehyde + 2 H+ in the cytosol. delta-aminovalerate aminotransferase, no gene assigned.
- 2-Oxoglutarate + L-Methionine <=> 2-keto-4-methylthiobutyrate + L-Glutamate in the cytosol. tyrosine transaminase, encoded by phhC or PA3139.
- 2-keto-4-methylthiobutyrate + L-Tyrosine => 3-(4-hydroxyphenyl)-2-oxopropanoate + L-Methionine in the cytosol. 2-keto-4-methylthiobutyrate transamination, encoded by PA3139.
- 2-keto-4-methylthiobutyrate + L-Glutamine => 4-carbamoyl-2-oxobutanate + L-Methionine in the cytosol. 2-keto-4-methylthiobutyrate transamination, encoded by PA3139.
- glutarate semialdehyde + H2O + NAD+ => Glutarate + 2 H+ + NADH in the cytosol. glutarate-semialdehyde dehydrogenase, no gene assigned.
- ATP + CoA + Glutarate => Glutaryl-CoA + ADP + Phosphate in the cytosol. glutaryl-coa synthetase, no gene assigned.
- N-Formimidoyl-L-glutamate + H2O <=> N-Formyl-L-glutamate + Ammonia + H+ in the cytosol. formimidoylglutamate deiminase, encoded by PA5106.
- D-Glucose 6-phosphate + NADP+ <=> 6-phospho-D-glucono-1,5-lactone + H+ + NADPH in the cytosol. glucose 6-phosphate dehydrogenase, encoded by zwf or PA5439.
- Glyceraldehyde 3-phosphate + H2O + NADP+ => 3-Phospho-D-glycerate + 2 H+ + NADPH in the cytosol. glyceraldehyde-3-phosphate dehydrogenase (NADP), encoded by PA2323 or PA3001.
- Sarcosine + H2O + O2 => Methylamine + Glyoxylate + Hydrogen peroxide in the cytosol. glycine oxidase, sarcosine, encoded by PA1028 or PA1489 or PA1918 or dauA or PA4548 or PA1565 or PA3424 or PA5145 or PA2776 or PA0534 or PA1267 or PA1567 or PA3456 or PA5309 or hcnC.
- Guanine + H2O <=> Xanthine + Ammonia in the cytosol. guanine deaminase, encoded by PA1521 or PA0134.
- H2O + NAD+ + Xanthine => Urate + H+ + NADH in the cytosol. xanthine dehydrogenase, encoded by xdhA or xdhB.
- Hydrogenobyrinate a,c diamide + ATP + Co2+ + H2O + NADH => Cob(II)yrinate a,c diamide + ADP + H+ + NAD+ + Phosphate in the cytosol. hydrogenobyrinic acid a,c-diamide cobaltochelatase, encoded by PA1923 or cobN.
- L-Histidine <=> Urocanate + Ammonium in the cytosol. histidase, encoded by hutH or PA5093.
- 6,7-Dihydrobiopterin + H+ + NADPH => Tetrahydrobiopterin + NADP+ in the cytosol. NADPH:6,7-dihydropteridine oxidoreductase, no gene assigned.
- homoserine lactone + H2O => L-Homoserine in the cytosol. homoserine lactonase, no gene assigned.
- L-Threonine + CoA => H2 + Acetyl-CoA + Glycine in the cytosol. Threonine dehydrogenase, encoded by PA2188 or PA4097 or fdhA or PA2119 or PA2158 or PA4153.
- UDP-N-acetyl-D-mannosamine (2NAc(CH3C=NH)) acid + Fuc2NAc-PP-Undecaprenyl => Man(2NAc3NAc)A-(beta1,3)-Fuc2NAc-PP-Undecaprenyl + UMP in the cytosol. Man(2NAc3NAc)A-(beta1,3)-Fuc2NAc-PP-undecap synthesis, encoded by wbpJ.
- UDP-N-acetyl-D-manosamine (2NAc3NAc) acid + Man(2NAc3NAc)A-(beta1,3)-Fuc2NAc-PP-Undecaprenyl => Man(2NAc3N)(3,-CH3C=NH)A-(beta1,4)-Man(2NAc3NAc)A-(beta1,3)-Fuc2NAc-PP-Undecaprenyl + UMP in the cytosol. Man(2NAc3N)(3,-CH3C=NH)A-(beta1,4)-Man(2NAc3NAc)A-(beta1,3)-Fuc2NAc-PP-undecap synthesis, encoded by wbpH.
- D-Mannitol + NAD+ <=> D-Fructose + H+ + NADH in the cytosol. mannitol 2-dehydrogenase, encoded by mtlD.
- H+ + NADH + Ubiquinone-8 => NAD+ + Ubiquinol-8 in the cytosol. NADH dehydrogenase (ubiquinone-8 ), encoded by ndh or PA4975.
- H+ + NADPH + Ubiquinone-8 => NADP+ + Ubiquinol-8 in the cytosol. NADPH quinone oxidoreductase, encoded by PA4975.
- Ammonium hydroxide + H+ <=> H2O + Ammonium in the cytosol. NH4OH dissociation, no gene assigned.
- Nitrous oxide + Ubiquinol-8 => H2O + N2 + Ubiquinone-8 in the cytosol. nitrous-oxide reductase precursor, encoded by nosZ.
- H+ + Oxaloacetate => CO2 + Pyruvate in the cytosol. oxaloacetate decarboxylase;, encoded by PA5435.
- Pseudomonas aeruginosa LPS core precursor 7 + KDO2-lipidA + Carbamoyl phosphate + L-Alanine => Pseudomonas aeruginosa LPS core + KDO2-lipidA + H2O + Phosphate in the cytosol. Pseudomonas aeruginosa LPS lumped L-ala and CONH2 addition reaction, no gene assigned.
- Rha-(a1,2)-Rha-(a1,3)-Rha-(a1,3)-Rha-(a1,3)-N-acetylglucosamine pyrophosphorylundecaprenol + Pseudomonas aeruginosa LPS core + KDO2-lipidA => Pseudomonas aeruginosa A-band lipopolysaccharide + Undecaprenyl diphosphate in the cytosol. Pseudomonas aeruginosa LPS A-band synthesis, no gene assigned.
- Pseudomonas aeruginosa Lipid A precursor + 2 Dodecanoyl-ACP (n-C12:0ACP) => 2 acyl carrier protein + Pseudomonas aeruginosa Lipid A in the cytosol. Pseudomonas lipid A reaction 2, encoded by PA3242.
- UDP-2-NH-(3OH-C12:0),3-O-(3OH-C10:0)glucosamine + H2O => Pseudomonas aeruginosa Lipid X + 2 H+ + UMP in the cytosol. UDP-sugar hydrolase, no gene assigned.
- 3'-Phosphoadenylyl sulfate + Reduced thioredoxin <=> Sulfite + Oxidized thioredoxin + 2 H+ + Adenosine 3',5'-bisphosphate in the cytosol. Phosphoadenylyl-sulfate reductase (thioredoxin)., encoded by cysH.
- 2-Carboxy-2,5-dihydro-5-oxofuran-2-acetate + H+ <=> 5-Oxo-4,5-dihydrofuran-2-acetate + CO2 in the cytosol. 4-carboxymuconolactone decarboxylase, encoded by pcaC or PA4486.
- 3-Oxoadipate + Succinyl-CoA <=> 3-Oxoadipyl-CoA + Succinate in the cytosol. 3-oxoadipate CoA-transferase, encoded by dhcA and dhcB.
- Protoporphyrinogen IX => 6 H+ + Protoporphyrin in the cytosol. protoporphyrinogen oxidase anaerobic, no gene assigned.
- NADPH + Ubiquinone-8 => semiquinone-8 + NADP+ in the cytosol. quinone oxidoreductase, encoded by qor.
- Maltose => Trehalose in the cytosol. maltose alpha-D-glucosyltransferase;, encoded by PA2152.
- trans,trans-2,3,4,5-tetradehydroacyl-CoA (C10) + H+ + NADPH <=> Trans-2,3-didehydroacyl-CoA (C10) + NADP+ in the cytosol. 2,4-dienoyl-CoA reductase (C10), encoded by fadH2 or fadH1.
- trans,trans-2,3,4,5-tetradehydroacyl-CoA (C8) + H+ + NADPH <=> Trans-2,3-didehydroacyl-CoA (C8) + NADP+ in the cytosol. 2,4-dienoyl-CoA reductase (C8), encoded by fadH1 or fadH2.
- UDP-N-acetyl-D-galactosamine + H+ + NADPH => UDP-N-acetyl fucosamine + H2O + NADP+ in the cytosol. UDP-N-acetyl fucosamine synthase, encoded by wbpB and wbpK.
- UDP-N-acetyl-D-mannosamine + Ammonium => H+ + UDP-N-acetyl-D-mannosamine-3-N in the cytosol. UDP-N-acetyl-mannosamine aminase, encoded by wbpE.
- UDP-N-acetyl-D-mannosamine-3-N => UDP-N-acetyl-D-mannosamine (2NAc3N) acid + H+ in the cytosol. UDP-N-acetyl-mannosamine-3-N dehydrogenase, encoded by wbpA.
- Acetyl-ACP + UDP-N-acetyl-D-mannosamine (2NAc3N) acid => acyl carrier protein + UDP-N-acetyl-D-manosamine (2NAc3NAc) acid in the cytosol. UDP-N-acetyl-mannosamine (2NAc3N) acid acetylase, encoded by PA3157 or wbpD.
- Urea + H2O + 2 H+ => CO2 + 2 Ammonium in the cytosol. urease, encoded by ureC or (ureA and ureB).
- H2O + Hypoxanthine + NAD+ => H+ + NADH + Xanthine in the cytosol. xanthine dehydrogenase, encoded by xdhB or xdhA.
- 1,2-Diacyl-sn-glycerol (dioctadec-9-12-15-trienoyl, n-C18 3) + UDPglucose => 3-D-glucosyl-1,2-Diacylglycerol (n-C18 3) + H+ + UDP in the cytosol. UDPglucose:1,2-diacylglycerol 3-beta-D-glucosyltransferase (n-C18 3), no gene assigned.
- Diacylglycerol(plasmodium,C18:0,C18:1) + H2O => 1-monoacylglycerol (18:0) + Octadecenoate (n-C18:1) + H+ in the cytosol. 1,2-diacyl-sn-glycerolacyl hydrolase(C18:0,C18:1), no gene assigned.
- Indolepyruvate C11H8NO3 + L-Tyrosine => L-Tryptophan + 3-(4-Hydroxyphenyl)pyruvate in the cytosol. Aromatic amino acid aminotransferase tyrosine, no gene assigned.
- 3-(4-Hydroxyphenyl)pyruvate + O2 => CO2 + Homogentisate in the cytosol. 4-hydroxyphenylpyruvate dioxygenase, encoded by PA0242 or hpd.
- Homogentisate + O2 => 4-Maleylacetoacetate + H+ in the cytosol. homogentisate 1,2-dioxygenase, encoded by hmgA.
- 4-Maleylacetoacetate => 4-Fumarylacetoacetate in the cytosol. maleylacetoacetate isomerase, encoded by PA1655 or maiA or PA2473 or PA3035.
- 2-Amino-3-phosphonopropanoate + N-Acetyl-L-2-amino-6-oxopimelate => 3-Phosphonopyruvate + N6-Acetyl-LL-2,6-diaminoheptanedioate in the cytosol. NALN6, no gene assigned.
- Octadecenoyl-CoA (n-C18:1CoA) + sn-Glycerol 3-phosphate => Lysophosphatidic acid(plasmodium,C18:1) + CoA in the cytosol. Glycerol-3-phosphateacyltransferase(C18:1), no gene assigned.
- KDO 2 lipid A C110H196N2O39P2 + 1,2-ditetradecanoyl-sn-glycerol 3-phosphate => 1,2-Diacyl-sn-glycerol (ditetradecanoyl, n-C14:0) + KDO 2 lipid A with 1 diphosphate C110H196N2O42P3 in the compartment p. Endotoxin Synthesis  phosphotransferase  n C14 0, no gene assigned.
- Cholesterol-ester-lin + H2O => Linoleic acid (all cis C18:2) n-6 + Chsterol c + H+ in the endoplasmic reticulum. EC:3.1.1.13, no gene assigned.
- 1-Phosphatidyl-1D-myo-inositol4-phosphate(plasmodium,C18:0,C18:1) + ATP => Phosphatidylinositol 3,4-bisphosphate(plasmodium,C18:0,C18:1) + ADP + H+ in the cytosol. Phosphatidyl inositol3-phosphate4-kinase(C18:0,C18:1), no gene assigned.
- L-Threonine => 2-Oxobutanoate + H+ + Ammonia in the cytosol. L-threonine deaminase, no gene assigned.
- Sedoheptulose 7-phosphate + ATP => Sedoheptulose 1,7-bisphosphate(4-) + ADP + H+ in the cytosol. ATP:Sedoheptulose 7-phosphate 1-phosphotransferase EC:2.7.1.11, no gene assigned.
- N6-(L-1,3-Dicarboxypropyl)-L-lysine + H2O + NAD+ => 2-Oxoglutarate + H+ + L-Lysine + NADH in the cytosol. Saccharopine dehydrogenase (NAD), no gene assigned.
- Kinetensin; Ile-Ala-Arg-Arg-His-Pro-Tyr-Phe-Leu + H2O => Kinetensin 1-8 + L-Leucine in the cytosol. RE2270, no gene assigned.
- N-(octadecanoyl)-sphing-4-enine + Phosphatidyl choline(plasmodium,C16:0,C16:0) => Diacylglycerol(plasmodium,C16:0,C16:0) + N-(octadecanoyl)-sphing-4-enine-1-phosphocholine in the Golgi apparatus. Sphingomyelin synthase, no gene assigned.
- R1 inner core oligosaccharide lipid A E coli C131H210N2O63P4 + UDPglucose => R1 glucosyl inner core oligosaccharide lipid A C137H220N2O68P4 + H+ + UDP in the cytosol. glucosyltransferase I LPS core synthesis, no gene assigned.
- C20:4-CoA + sn-Glycerol 3-phosphate => Lysophosphatidic acid(plasmodium,C20:4) + CoA in the cytosol. Glycerol-3-phosphate acyl transferase(C20:4), no gene assigned.
- Linoleic coenzyme A + sn-Glycerol 3-phosphate => Lysophosphatidic acid(plasmodium,C18:2) + CoA in the cytosol. Glycerol-3-phosphateacyltransferase(C18:2), no gene assigned.
- ADP-L-glycero-D-manno-heptose + Phospho heptosyl heptosyl kdo2 lipidA with laurate C129H207N2O60P3 => Heptosyl phospho heptosyl heptosyl kdo2 lipidA with laurate C122H195N2O54P3 + ADP + H+ in the cytosol. heptosyltransferase III  LPS core synthesis, no gene assigned.
- 1-Phosphatidyl-1D-myo-inositol4-phosphate(plasmodium,C16:0,C18:1) + ATP => Phosphatidylinositol 3,4-bisphosphate(plasmodium,C16:0,C18:1) + ADP + H+ in the cytosol. Phosphatidyl inositol3-phosphate4-kinase(C16:0,C18:1), no gene assigned.
- Glycerol + NADP+ => D-Glyceraldehyde + H+ + NADPH in the mitochondrion. Glycerol:NADP+ oxidoreductase Glycerolipid metabolism EC:1.1.1.72 EC:1.1.1.2 (EC 1.1.1.21, 1.1.1.372), no gene assigned. Rhea http://identifiers.org/rhea/23592, http://identifiers.org/rhea/23593.
- 0.01 Monoglucosyl 1 2 diacylglycerol + UDPglucose => 0.01 Diglucosyl 1 2 diacylglycerol + H+ + UDP in the cytosol. UDP glucosyltransferase diacylglycerol, no gene assigned.
- Phosphatidyl ethanolamine(plasmodium,C16:0,C18:2) + H2O => Diacylglycerol(plasmodium,C16:0,C18:2) + Ethanolamine phosphate C2H7NO4P + H+ in the cytosol. Phosphatidyl ethanolamine phospholipaseC(C16:0,C18:2), no gene assigned.
- L-Malate + Menaquinone4 => Menaquinol4 + Oxaloacetate in the mitochondrion. Malate dehydrogenase(menaquinone 4 as acceptor), no gene assigned.